Inorganic Ion Transport and Metabolism in an organism or community that the file does not name
Subsystem of ModelinRefCondition_mlthf_c (bgoli/cbmpy-dev), a genome-scale metabolic model of an organism or community that the file does not name. It holds 11 reactions.
The model file names no subsystems; reactions are grouped by the subsystem or pathway that their identifiers have in BiGG, VMH, KEGG or MetaCyc, so a group may be only a fragment of its pathway.

- ATP [cytosol] + H2O [cytosol] + Fe2+ [periplasm] -> ADP [cytosol] + H+ [cytosol] + Phosphate [cytosol] + Fe2+ [cytosol]. iron (II) transport via ABC system (periplasm), no gene assigned.
- ATP [cytosol] + H2O [cytosol] + Co2+ [cytosol] -> ADP [cytosol] + H+ [cytosol] + Phosphate [cytosol] + Co2+ [periplasm]. Cobalt (Co+2) ABC transporter (periplasm), no gene assigned.
- ATP [cytosol] + H2O [cytosol] + Sulfate [periplasm] -> ADP [cytosol] + H+ [cytosol] + Phosphate [cytosol] + Sulfate [cytosol]. sulfate transport via ABC system (periplasm) (EC 3.6.3.25), no gene assigned.
- H+ [periplasm] + Sodium [cytosol] <-> H+ [cytosol] + Sodium [periplasm]. sodium transport out via proton antiport (cytoplasm to periplasm), no gene assigned.
- ATP [cytosol] + H2O [cytosol] + Phosphate [periplasm] -> ADP [cytosol] + H+ [cytosol] + 2 Phosphate [cytosol]. phosphate transport via ABC system (uptake, periplasm) (EC 3.6.3.27), no gene assigned.
- H+ [periplasm] + Ammonium [periplasm] -> H+ [cytosol] + Ammonium [cytosol]. ammonia ireversible transport (periplasm), no gene assigned.
- H+ [periplasm] + Calcium [cytosol] -> H+ [cytosol] + Calcium [periplasm]. calcium (Ca+2) transport out via proton antiport (periplasm), no gene assigned.
- ATP [cytosol] + H2O [cytosol] + magnesium [periplasm] -> ADP [cytosol] + H+ [cytosol] + Phosphate [cytosol] + magnesium [cytosol]. magnesium (+2) transport in via P-type Atpase, no gene assigned.
- ATP [cytosol] + H2O [cytosol] + Molybdate [periplasm] -> ADP [cytosol] + H+ [cytosol] + Phosphate [cytosol] + Molybdate [cytosol]. molybdate transport via ABC system (periplasm) (EC 3.6.3.29), no gene assigned.
- ATP [cytosol] + H2O [cytosol] + Zinc [cytosol] -> ADP [cytosol] + H+ [cytosol] + Phosphate [cytosol] + Zinc [periplasm]. Zinc (Zn+2) ABC transporter (periplasm) (EC 3.6.3.5), no gene assigned.
- ATP [cytosol] + H2O [cytosol] + Zinc [periplasm] -> ADP [cytosol] + H+ [cytosol] + Phosphate [cytosol] + Zinc [cytosol]. zinc (Zn+2) transport via ABC system (periplasm) (EC 3.6.3.5), no gene assigned.